BPE_RA4 (Devlin-Moyer/macaw), a genome-scale metabolic model of an organism or community that the file does not name: subsystems with one or two reactions

Galactose metabolism
1. UDP-glucose 4-epimerase;, EC 5.1.3.2
   UDP-glucose ⇌ UDP-alpha-D-galactose  (system)
   Genes: BP0109 or BP0665 or BP0082
2. D-tagatose 1,6-bisphosphate D-glyceraldehyde-3-phosphate-lyase (glycerone-phosphate-forming), EC 4.1.2.40
   D-Tagatose 1,6-bisphosphate ⇌ Glycerone phosphate + D-Glyceraldehyde 3-phosphate  (system)
   Genes: BP1519

Synthesis and degradation of ketone bodies
1. (S)-3-hydroxy-3-methylglutaryl-CoA acetoacetate-lyase (acetyl-CoA-forming), EC 4.1.3.4
   (S)-3-Hydroxy-3-methylglutaryl-CoA ⇌ Acetyl-CoA + Acetoacetate  (system)
   Genes: BP0556 or BP3695 or BP3847
2. succinyl-CoA:acetoacetate CoA-transferase, EC 2.8.3.5
   Succinyl-CoA + Acetoacetate ⇌ Succinate + Acetoacetyl-CoA  (system)
   Genes: BP2400 or BP1789

Tropane, piperidine and pyridine alkaloid biosynthesis
1. L-lysine:NAD+ 6-oxidoreductase (deaminating), EC 1.4.1.18
   H2O + NAD+ + L-Lysine ⇌ NADH + Ammonia + H+ + L-2-Aminoadipate 6-semialdehyde  (system)
   Genes: BP3682
2. (S)-2-amino-6-oxohexanoate hydro-lyase (spontaneous), EC 1.2.1.31, 1.4.1.18
   H2O + (S)-2,3,4,5-Tetrahydropyridine-2-carboxylate ⇌ L-2-Aminoadipate 6-semialdehyde  (system)
   Genes: BP3682

Microbial metabolism in diverse environments
1. methanol:hydrogen-peroxide oxidoreductase, EC 1.11.1.6, 1.11.1.7, 1.11.1.21
   Hydrogen peroxide + Methanol ⇌ 2 H2O + Formaldehyde  (system)
   Genes: BP3852

Phenazine biosynthesis
1. Anthranilate:CoA ligase (AMP-forming), EC 6.2.1.32
   ATP + CoA + Anthranilate ⇌ Diphosphate + AMP + Anthraniloyl-CoA  (system)
   Genes: BP0311

Zeatin biosynthesis
1. delta2-isopentenyl-diphosphate:tRNA isopentenyltransferase, EC 2.5.1.75
   tRNA + Dimethylallyl diphosphate ⇌ Diphosphate + tRNA containing 6-isopentenyladenosine  (system)
   Genes: BP0243

Biosynthesis of amino acids
1. L-histidinol:NAD+ oxidoreductase, EC 1.1.1.23
   H2O + 2 NAD+ + L-Histidinol → 2 NADH + 2 H+ + L-Histidine  (system)
   Genes: BP3768

Bisphenol degradation
1. 2,4'-dihydroxyacetophenone oxidoreductase (C-C-bond-cleaving), EC 1.13.11.41
   Oxygen + 4-Hydroxyphenacyl alcohol ⇌ Formate + 4-Hydroxybenzoate  (system)
   Genes: BP3664

Arachidonic acid metabolism
1. phosphatidylcholine 2-acylhydrolase, EC 3.1.1.4
   H2O + Phosphatidylcholine ⇌ Arachidonate + 1-Acyl-sn-glycero-3-phosphocholine  (system)
   Genes: BP0878

Carbon metabolism
1. citrate hydroxymutase, EC 4.2.1.3
   Citrate ⇌ Isocitrate  (system)
   Genes: BP2014 or BP2369 or BP2021

Retinol metabolism
1. retinol:NAD+ oxidoreductase, EC 1.1.1.1, 1.1.1.105
   NAD+ + Retinol ⇌ NADH + H+ + Retinal  (system)
   Genes: BP3751 or BP2864 or BP0777 or BP2601 or BP3708 or BP0800 or BP2283

Biosynthesis of unsaturated fatty acids
1. steroyl-CoA,hydrogen-donor:oxygen oxidoreductase, EC 1.14.19.1
   Oxygen + 2 H+ + Stearoyl-CoA + 2 Ferrocytochrome b5 → 2 H2O + Oleoyl-CoA + 2 Ferricytochrome b5  (system)
   Genes: BP1758
2. rxn07573, EC 1.1.1.330
   NADPH + H+ + 3-Oxostearoyl-CoA → NADP+ + 3-Hydroxyoctadecanoyl-CoA  (system)
   Genes: BP2441 or BP2554 or BP2854 or BP0772 or BP1128 or BP1785 or BP2841 or BP2094 or BP1672 or BP1668 or BP0859 or BP1923 or BP0229 or BP1163 or BP0464 or BP2454 or BP1222 or BP3244 or BP0219 or BP1645 or BP1132 or BP0466 or BP2770 or BP2726 or BP0813 or BP1581 or BP3010 or BP1686 or BP3542 or BP1103 or BP1671 or BP1655

D-Arginine and D-ornithine metabolism
1. D-Ornithine:2-oxoglutarate aminotransferase, EC 2.6.1.21
   2-Oxo acid + D-Ornithine ⇌ D-Amino acid + 5-Amino-2-oxopentanoic acid  (system)
   Genes: BP0103 or BP0769
2. D-Arginine:2-oxoglutarate aminotransferase, EC 2.6.1.21
   2-Oxo acid + D-Arginine ⇌ D-Amino acid + 5-Guanidino-2-oxopentanoate  (system)
   Genes: BP0103 or BP0769

D-Glutamine and D-glutamate metabolism
1. UDP-N-acetylmuramate:L-alanine ligase (ADP-forming), EC 6.3.2.8
   ATP + L-Alanine + UDP-N-acetylmuramate ⇌ ADP + Orthophosphate + UDP-N-acetylmuramoyl-L-alanine  (system)
   Genes: BP3022 or BP3000
2. UDP-N-acetylmuramoyl-L-alanine:D-glutamate ligase(ADP-forming), EC 6.3.2.9
   ATP + D-Glutamate + UDP-N-acetylmuramoyl-L-alanine ⇌ ADP + Orthophosphate + UDP-N-acetylmuramoyl-L-alanyl-D-glutamate  (system)
   Genes: BP3025

Phenylpropanoid biosynthesis
1. phenylacrylic acid decarboxylase, EC 4.1.1.102
   4-Coumarate → CO2 + 4-Hydroxystyrene  (system)
   Genes: BP0681
2. rxn02415, EC 4.1.1.102
   Caffeate → CO2 + 3,4-Dihydroxystyrene  (system)
   Genes: BP0681

Furfural degradation
1. 2-furoate:CoA ligase (AMP-forming), EC 6.2.1.31
   ATP + CoA + 2-Furoate ⇌ Diphosphate + AMP + 2-Furoyl-CoA  (system)
   Genes: BP0624
2. 2-furoyl-CoA:(acceptor) 5-oxidoreductase (hydroxylating), EC 1.3.99.8
   H2O + Acceptor + 2-Furoyl-CoA ⇌ Reduced acceptor + S-(5-Hydroxy-2-furoyl)-CoA  (system)
   Genes: BP0684A or BP0592

Sphingolipid metabolism
1. Sulfatide sulfohydrolase;, EC 3.1.6.1, 3.1.6.8
   H2O + Sulfatide → Sulfate + Galactosylceramide  (system)
   Genes: BP1635

Styrene degradation
1. AMID5, EC 3.5.1.4
   Ammonia + Acrylic acid ⇌ H2O + Acrylamide  (system)
   Genes: BP0487 or BP3426 or BP3321 or BP0130 or BP2039 or BP0722 or BP3713 or BP2875
2. phenylacetonitrile aminohydrolase, EC 3.5.5.1
   2 H2O + Phenylacetonitrile ⇌ Ammonia + Phenylacetic acid  (system)
   Genes: BP2910

Atrazine degradation
1. biuret amidohydrolase, EC 3.5.1.84
   H2O + Biuret ⇌ Ammonia + Urea-1-carboxylate  (system)
   Genes: BP3321

Glycosphingolipid biosynthesis - globo and isoglobo series
1. R05963_c, EC 3.2.1.52
   H2O + Globoside (G00094) ⇌ N-Acetyl-D-galactosamine + Globotriaosylceramide  (system)
   Genes: BP2080

Biosynthesis of ansamycins
1. sedoheptulose-7-phosphate:D-glyceraldehyde-3-phosphate glycolaldehydetransferase;, EC 2.2.1.1
   D-Ribose 5-phosphate + Aminofructose 6-phosphate ⇌ Sedoheptulose 7-phosphate + Iminoerythrose 4-phosphate  (system)
   Genes: BP0999

Linoleic acid metabolism
1. phosphatidylcholine 2-acylhydrolase, EC 3.1.1.4
   H2O + Phosphatidylcholine ⇌ Linoleate + 1-Acyl-sn-glycero-3-phosphocholine  (system)
   Genes: BP0878

Metabolism of xenobiotics by cytochrome P450
1. trichloroethanol:NAD+ oxidoreductase, EC 1.1.1.1
   NADH + H+ + Chloral hydrate → H2O + NAD+ + Trichloroethanol  (system)
   Genes: BP3751 or BP2864 or BP0777 or BP2601 or BP3708 or BP0800 or BP2283

Insect hormone biosynthesis
1. farnesal:NAD+ oxidoreductase, EC 1.2.1.3
   H2O + NAD+ + 2-trans,6-trans-Farnesal → NADH + H+ + Farnesoic acid  (system)
   Genes: BP0465 or BP0207 or BP0919

Biosynthesis of secondary metabolites
1. 2-Oxoglutarate dehydrogenase complex, EC 1.2.4.2, 1.8.1.4, 2.3.1.61
   NAD+ + CoA + 2-Oxoglutarate → NADH + CO2 + H+ + Succinyl-CoA  (system)
   Genes: BP1124 or BP1126 or BP0618 or BP0995 or BP1729 or BP1125

Betalain biosynthesis
1. 3,4-dihydroxy-L-phenylalanine:oxygen 4,5-oxidoreductase (decyclizing), EC 1.13.11.-
   Oxygen + 3,4-Dihydroxy-L-phenylalanine → 4,5-seco-Dopa  (system)
   Genes: BP2013

Biosynthesis of antibiotics
1. L-dihydroanticapsin:NAD+ oxidoreductase, EC 1.1.1.385
   NAD+ + L-Dihydroanticapsin ⇌ NADH + H+ + L-Anticapsin  (system)
   Genes: BP2554 or BP2854 or BP1785 or BP1923 or BP0229 or BP0464 or BP2454 or BP1645 or BP0466 or BP2770 or BP1686
2. R11067
   NADH + H+ + (3E)-3-[(1R,5R,6S)-5-Hydroxy-7-oxabicyclo[4.1.0]heptan-2-ylidene]-2-oxopropanoate ⇌ NAD+ + 3-[(1R,2S,5R,6S)-5-Hydroxy-7-oxabicyclo[4.1.0]heptan-2-yl]-2-oxopropanoate  (system)
   Genes: BP0813 or BP3010

Polyketide sugar unit biosynthesis
1. dTDP-4-oxo-2,6-dideoxy-D-allose:NADP+ 3-oxidoreductase, EC 1.1.1.-
   NADPH + H+ + dTDP-3,4-dioxo-2,6-dideoxy-D-glucose ⇌ NADP+ + dTDP-4-oxo-2,6-dideoxy-D-allose  (system)
   Genes: BP0901 or BP0977
2. dTDP-4-oxo-2-deoxy-beta-L-xylose:NADP+ oxidoreductase, EC 1.1.1.-
   NADPH + H+ + dTDP-4-oxo-2-deoxy-alpha-D-pentos-2-ene ⇌ NADP+ + dTDP-4-oxo-2-deoxy-beta-L-xylose  (system)
   Genes: BP0901 or BP0977